Cardiolipin Biosynthesis CL(10:0/15:1(11Z)/16:0/23:1(9Z)) (SMP0004136, PW004934)

Organism: Saccharomyces cerevisiae
Category: Metabolite Pathway / Metabolic

Summary
The biosynthesis of cardiolipin (CL) begins in the endoplasmic reticulum. Glycerone phosphate interacts with an NADPH resulting in the release of NADP and glycerol 3-phosphate. Glycerol 3-phosphate reacts with glycerol-3-phosphate O-acyltransferase resulting in the release of 1-acyl-sn-glycerol 3-phosphate (lysophosphatidic acid or LysoPA). The resulting compound reacts with an acyl-CoA via lysophosphatidate acyltransferase, resulting in the release of a phosphatidic acid (PA or 1,2-diacyl-sn-glycerol 3-phosphate). Phosphatidic acid is transported to the mitochondrial outer membrane. Once in, it gets transported into the mitochondrial inner membrane. The phosphatidic acid reacts with cytidine triphosphate through a phosphatidate cytidyltransferase resulting in the release of a CDP-diacylglycerol (CDP-DG). The resulting compound reacts with a glycerol 3-phosphate through a CDP-diacylglycerol-glycerol-3-phosphate 3-phosphatidyltransferase resulting in the release of cytidine monophosphate and phosphatidylglycerophosphate (PGP). PGP reacts with phosphatidylglycerophosphatase GEP4 resulting in the release of phosphatidylglycerol (PG). PG reacts with a CDP-DG through a cardiolipin synthase resulting in the release of CL and cytidine monophosphate. Cardiolipin remodelling begins with the removal of an acyl chain to form 1-monolysocardiolipin (1-MLCL) via the lipase Cld1p. This is followed by the enzyme Taz1p transferring an acyl chain from a phospholipid (e.g. phosphatidylcholine) to reform cardiolipin.

Steps
1. Hydrogen Ion + Glycerone phosphate + NADPH => NADP + Glycerol 3-phosphate
2. (2E)-Hexadecenoyl-CoA + Glycerol 3-phosphate => Coenzyme A + 1-palmitoylglycerol 3-phosphate; catalyst: Glycerol-3-phosphate O-acyltransferase (GPT2, SCT1)
3. Palmityl-CoA + 1-palmitoylglycerol 3-phosphate => Coenzyme A + PA(10:0/15:1(11Z)); catalyst: oleoyl-CoA: lysophosphatidate acyltransferase (LOA1, ALE1, TGL4, SLC1, TGL5)
4. Transport: PA(10:0/15:1(11Z)) [Mitochondrial Outer Membrane] => PA(10:0/15:1(11Z)) [Inner Membrane]; transporter: Ups1/Mdm35p heterodimer (UPS1, MDM35)
5. Transport: PA(10:0/15:1(11Z)) [Endoplasmic Reticulum] => PA(10:0/15:1(11Z)) [Mitochondrial Outer Membrane]; transporter: ERMES COMPLEX (MMM1, MDM12, MDM10, MDM34)
6. Cytidine triphosphate + Hydrogen Ion + PA(10:0/15:1(11Z)) => Pyrophosphate + CDP-DG(10:0/15:1(11Z)); catalyst: Phosphatidate cytidylyltransferase (CDS1, TAM41); EC 2.7.7.41
7. Glycerol 3-phosphate + CDP-DG(10:0/15:1(11Z)) => Cytidine monophosphate + PGP(16:0/16:0) + Hydrogen Ion; catalyst: CDP-diacylglycerol--glycerol-3-phosphate 3-phosphatidyltransferase (PGS1); EC 2.7.8.5
8. Water + PGP(16:0/16:0) => PG(16:0/16:0) + Phosphate; catalyst: Phosphatidylglycerophosphatase GEP4, mitochondrial (GEP4); EC 3.1.3.27
9. PG(16:0/16:0) + CDP-DG(16:0/23:1(9Z)) => Cytidine monophosphate + CL(10:0/15:1(11Z)/16:0/23:1(9Z)) + Hydrogen Ion; catalyst: Cardiolipin synthase (CMP-forming) (CRD1); EC 2.7.8.41
10. CL(10:0/15:1(11Z)/16:0/23:1(9Z)) => CL(10:0/15:1(11Z)/16:0/23:1(9Z)) (the change is not specified)
11. CL(10:0/15:1(11Z)/16:0/23:1(9Z)) => 1-MLCL(0:0/16:0/16:0/16:0); catalyst: lipase Cldp1 (CENPK1137D_3078)
12. 1-MLCL(0:0/16:0/16:0/16:0) => 2-MLCL(16:0/16:0/16:0/0:0)
13. 2-MLCL(16:0/16:0/16:0/0:0) => 2-MLCL(16:0/16:0/16:0/0:0) (the change is not specified)
14. 2-MLCL(16:0/16:0/16:0/0:0) => CL(10:0/15:1(11Z)/16:0/23:1(9Z)); catalyst: transacylase Taz1p (CENPK1137D_1833)

Proteins
Glycerol-3-phosphate O-acyltransferase 2 (GPT2, P36148); Glycerol-3-phosphate O-acyltransferase 1 (SCT1, P32784); acyl-CoA:lyso-phospholipid acyltransferase (ALE1, Q08548); Probable 1-acyl-sn-glycerol-3-phosphate acyltransferase (SLC1, P33333); Lipase 4 (TGL4, P36165); Lysophosphatidic acid:oleoyl-CoA acyltransferase 1 (LOA1, Q06508); Lipase 5 (TGL5, Q12043); CDP-diacylglycerol--glycerol-3-phosphate 3-phosphatidyltransferase (PGS1, P25578); Phosphatidate cytidylyltransferase, mitochondrial (TAM41, P53230); Phosphatidylglycerophosphatase GEP4, mitochondrial (GEP4, P38812); Protein UPS1, mitochondrial (UPS1, Q05776); Mitochondrial distribution and morphology protein 34 (MDM34, P53083); Phosphatidate cytidylyltransferase (CDS1, P38221); Mitochondrial distribution and morphology protein 35 (MDM35, O60200); Maintenance of mitochondrial morphology protein 1 (MMM1, P41800); Mitochondrial distribution and morphology protein 10 (MDM10, P18409); Mitochondrial distribution and morphology protein 12 (MDM12, Q92328); Cardiolipin synthase (CMP-forming) (CRD1, Q07560); lipase Cldp1 (CENPK1137D_3078, N1P9W4); transacylase Taz1p (CENPK1137D_1833, N1NWI7)

Metabolites
(2E)-Hexadecenoyl-CoA; 1-MLCL(0:0/16:0/16:0/16:0); 1-palmitoylglycerol 3-phosphate; 2-MLCL(16:0/16:0/16:0/0:0); CDP-DG(10:0/15:1(11Z)); CDP-DG(16:0/23:1(9Z)); CL(10:0/15:1(11Z)/16:0/23:1(9Z)); Coenzyme A; Cytidine monophosphate; Cytidine triphosphate; Glycerol 3-phosphate; Glycerone phosphate; Hydrogen Ion; NADP; NADPH; PA(10:0/15:1(11Z)); PG(16:0/16:0); PGP(16:0/16:0); Palmityl-CoA; Phosphate; Pyrophosphate; Water

References
PMID 8196651, PMID 7961476, PMID 15210723, PMID 7476212, PMID 8789261, PMID 9169874, PMID 11544256, PMID 8196765, PMID 24374639, PMID 7608137, PMID 1332308, PMID 8972579, PMID 8203164